Purine metabolism in Gardnerella vaginalis JCP7275
Subsystem of 1261057.4 (emmamglass/Gardnerella_Pangenome), a genome-scale metabolic model of Gardnerella vaginalis JCP7275. It holds 64 reactions and 66 genes.
The model file names no subsystems; reactions are grouped by the subsystem or pathway that their identifiers have in BiGG, VMH, KEGG or MetaCyc, so a group may be only a fragment of its pathway.
Identifiers like gvh:HMPREF9231_0826 are KEGG genes, often of other species, which seem to stand in for this genome's matching genes.

- PPi → dATP in the cytosol. Deoxyadenosine 5'-Triphosphate:Dna Deoxynucleotidyltransferase (Dna-Directed) (EC 2.7.7.7), encoded by gvh:HMPREF9231_0826 or gvh:HMPREF9231_1282 or sti:Sthe_0940 or sphd:HY78_02190 or gvg:HMPREF0421_20562 or gvh:HMPREF9231_1326 or gvh:HMPREF9231_0002 or gvg:HMPREF0421_20519 or brm:Bmur_2247 or gvg:HMPREF0421_21184 or hho:HydHO_0530.
- Phosphoenolpyruvate + H+ + dADP ⇌ Pyruvate + dATP in the cytosol. dATP:pyruvate 2-O-phosphotransferase (EC 2.7.1.40), encoded by gvh:HMPREF9231_0596.
- GDP + Phosphoenolpyruvate + H+ ⇌ Pyruvate + GTP in the cytosol. GTP:pyruvate 2-O-phosphotransferase (EC 2.7.1.40), encoded by gvh:HMPREF9231_0596.
- Phosphoenolpyruvate + H+ + dGDP ⇌ Pyruvate + dGTP in the cytosol. dATP:pyruvate O2-phosphotransferase (EC 2.7.1.40), encoded by gvh:HMPREF9231_0596.
- H2O + dGTP → dGMP + PPi + 2 H+ in the cytosol. 2'-Deoxyguanosine 5'-triphosphate diphosphohydrolase (EC 3.6.1.-, 3.6.1.19), encoded by cst:CLOST_0588 or hadh:FRZ61_49710 or gvg:HMPREF0421_20398.
- ATP + H+ + dGMP ⇌ ADP + dGDP in the cytosol. Dgmp Phosphotransferase (EC 2.7.4.12, 2.7.4.8), encoded by gvg:HMPREF0421_20760.
- GDP + trdrd ⇌ dGDP + H2O + trdox in the cytosol. 2'-Deoxyguanosine 5'-diphosphate:oxidized-thioredoxin (EC 1.17.4.1), encoded by gvg:HMPREF0421_21333 or gvg:HMPREF0421_21332 or mev:Metev_0772.
- ADP + trdrd ⇌ H2O + dADP + trdox in the cytosol. 2'-Deoxyadenosine 5'-diphosphate:oxidized-thioredoxin (EC 1.17.4.1), encoded by gvg:HMPREF0421_21333 or gvg:HMPREF0421_21332 or mev:Metev_0772.
- dAMP + ATP + H+ ⇌ dADP + ADP in the cytosol. Atp:Damp Phosphotransferase (EC 2.7.4.11, 2.7.4.3), encoded by gvg:HMPREF0421_21262.
- H2O + dGMP → Deoxyguanosine + Phosphate in the cytosol. 2'-Deoxyguanosine 5'-monophosphate phosphohydrolase (EC 3.1.3.5), encoded by bih:BIP78_1623.
- H2O + dGTP ⇌ Triphosphate + Deoxyguanosine + H+ in the cytosol. dGTP triphosphohydrolase (EC 3.1.5.1), encoded by gvg:HMPREF0421_20910.
- PPi → dGTP in the cytosol. Deoxyguanosine 5'-Triphosphate:Dna Deoxynucleotidyltransferase (Dna-Directed) (EC 2.7.7.7), encoded by gvh:HMPREF9231_0826 or gvh:HMPREF9231_1282 or sti:Sthe_0940 or sphd:HY78_02190 or gvg:HMPREF0421_20562 or gvh:HMPREF9231_1326 or gvh:HMPREF9231_0002 or gvg:HMPREF0421_20519 or brm:Bmur_2247 or gvg:HMPREF0421_21184 or hho:HydHO_0530.
- APS + PPi → Sulfate + ATP in the cytosol. Sulfate Adenylyltransferase (EC 2.7.7.4), encoded by rpe:RPE_1761 or abq:ABAZ39_06030 or rpd:RPD_1153 or gak:X907_0578.
- ATP + APS ⇌ 3-phosphoadenylylsulfate + ADP + H+ in the cytosol. Adenylylsulfate Kinase (EC 2.7.1.25), encoded by rpe:RPE_1761 or abq:ABAZ39_06030 or rpd:RPD_1153 or gak:X907_0578.
- dITP + H2O → dIMP + PPi + 2 H+ in the cytosol. 2'-Deoxyinosine-5'-triphosphate pyrophosphohydrolase (EC 3.6.1.-, 3.6.1.19), encoded by cst:CLOST_0588 or hadh:FRZ61_49710 or gvg:HMPREF0421_20398.
- H2O + GTP → GMP + PPi + 2 H+ in the cytosol. GTP diphosphohydrolase (diphosphate-forming) (EC 3.6.1.19, 3.6.1.8), encoded by cst:CLOST_0588 or hadh:FRZ61_49710 or gvg:HMPREF0421_20398.
- ATP + H+ + GMP ⇌ ADP + GDP in the cytosol. Guanylate Kinase (EC 2.7.4.8), encoded by gvg:HMPREF0421_20760.
- H2O + GMP ⇌ Phosphate + Guanosine in the cytosol. 5'-AMP nucleotidase (EC 3.1.3.5), encoded by bih:BIP78_1623.
- Guanosine + H2O ⇌ Guanine + beta-D-Ribofuranose in the cytosol. Guanosine ribohydrolase (EC 3.2.2.1), encoded by gvh:HMPREF9231_1032 or gvg:HMPREF0421_20900 or tta:Theth_1215 or gvg:HMPREF0421_21146.
- Guanine + PRPP → PPi + H+ + GMP in the cytosol. Diphosphate 5-Phospho-Alpha-D-Ribosyltransferase (EC 2.4.2.22, 2.4.2.7, 2.4.2.8), encoded by gvg:HMPREF0421_20441 or gvg:HMPREF0421_20854 or syf:Synpcc7942_2454 or gvh:HMPREF9231_0433.
- Inosine + H2O ⇌ HYXN + beta-D-Ribofuranose in the cytosol. Inosinase (EC 3.2.2.1, 3.2.2.2), encoded by gvh:HMPREF9231_1032 or gvg:HMPREF0421_20900 or tta:Theth_1215 or gvg:HMPREF0421_21146.
- HYXN + PRPP → PPi + H+ + IMP in the cytosol. Hypoxanthine Phosphoribosyltransferase (EC 2.4.2.8), encoded by gvg:HMPREF0421_20441.
- IMP + H2O + NAD ⇌ XMP + NADH + H+ in the cytosol. IMP dehydrogenase (EC 1.1.1.205), encoded by gvh:HMPREF9231_0768 or gvg:HMPREF0421_20943.
- NH3 + ATP + XMP → PPi + AMP + 3 H+ + GMP in the cytosol. Gmp Synthetase (EC 6.3.4.1, 6.3.5.2), encoded by gvh:HMPREF9231_0973.
- H2O + ATP + L-Glutamine + XMP → PPi + AMP + L-Glutamate + 3 H+ + GMP in the cytosol. GMP synthase (EC 6.3.5.2), encoded by gvh:HMPREF9231_0973.
- H2O + XMP → Phosphate + Xanthosine in the cytosol. Xanthosine 5'-Phosphate Phosphohydrolase (EC 3.1.3.5), encoded by bih:BIP78_1623.
- Xanthosine + H2O ⇌ D-Ribose + XAN in the cytosol. RXN0-363 (EC 3.2.2.1, 3.2.2.8), encoded by gvh:HMPREF9231_1032 or gvg:HMPREF0421_20900 or tta:Theth_1215 or gvg:HMPREF0421_21146.
- XAN + PRPP → PPi + H+ + XMP in the cytosol. Xmp:Pyrophosphate Phosphoribosyltransferase (EC 2.4.2.22, 2.4.2.8), encoded by gvg:HMPREF0421_20441 or gvh:HMPREF9231_0433.
- GTP + L-Aspartate + IMP → Adenylosuccinate + Phosphate + GDP + 2 H+ in the cytosol. ADENYLOSUCCINATE-SYNTHASE-RXN (EC 6.3.4.4), encoded by gvg:HMPREF0421_20055.
- Adenylosuccinate ⇌ AMP + Fumarate in the cytosol. 6-N-(1,2-dicarboxyethyl)AMP AMP-lyase (EC 4.3.2.2), encoded by gvh:HMPREF9231_0908.
- SAICAR ⇌ Fumarate + AICAR in the cytosol. 6-N-(1,2-Dicarboxyethyl)Amp Amp-Lyase (EC 4.3.2.2), encoded by gvh:HMPREF9231_0908.
- 10-Formyltetrahydrofolate + AICAR ⇌ FAICAR + Tetrahydrofolate in the cytosol. 10-Formyltetrahydrofolate:5'-phosphoribosyl-5-amino-4- (EC 2.1.2.3), encoded by gvh:HMPREF9231_0718.
- 10-Formyltetrahydrofolate + GAR ⇌ H+ + Tetrahydrofolate + N-Formyl-GAR in the cytosol. Phosphoribosylglycinamide Formyltransferase (EC 2.1.2.2), encoded by gvh:HMPREF9231_0696.
- N-Formyl-GAR + H2O + ATP + L-Glutamine → ADP + Phosphate + L-Glutamate + H+ + 5'-Phosphoribosylformylglycinamidine in the cytosol. Phosphoribosylformylglycinamidine Synthase (EC 6.3.5.3), encoded by gvh:HMPREF9231_0694.
- 5'-Phosphoribosylformylglycinamidine + ATP ⇌ AIR + ADP + Phosphate + H+ in the cytosol. Phosphoribosylformylglycinamidine Cyclo-Ligase (EC 6.3.3.1), encoded by clt:CM240_2724 or gvh:HMPREF9231_0692 or erm:EYR00_11420.
- ATP + H2CO3 + AIR → 5-phosphoribosyl-5-carboxyaminoimidazole + ADP + Phosphate + 2 H+ in the cytosol. 5-Amino-1-(5-Phospho-D-Ribosyl)Imidazole:Carbon-Dioxide Ligase (Adp-Forming) (EC 6.3.4.18), encoded by gvg:HMPREF0421_20882.
- FAICAR → H2O + IMP in the cytosol. IMP 1,2-hydrolase (decyclizing) (EC 2.1.2.3, 3.5.4.10), encoded by gvh:HMPREF9231_0718.
- H2O + IMP ⇌ Phosphate + Inosine in the cytosol. 5'-AMP nucleotidase (EC 3.1.3.5, 3.1.3.99), encoded by bih:BIP78_1623.
- Adenosine + H2O ⇌ Adenine + beta-D-Ribofuranose in the cytosol. N-Ribosyladenine Ribohydrolase (EC 3.2.2.1, 3.2.2.7), encoded by gvh:HMPREF9231_1032 or gvg:HMPREF0421_20900 or tta:Theth_1215 or gvg:HMPREF0421_21146.
- Adenine + PRPP → PPi + AMP + H+ in the cytosol. ADENPRIBOSYLTRAN-RXN (EC 2.4.2.7, 2.4.2.8), encoded by gvg:HMPREF0421_20441 or gvg:HMPREF0421_20854 or syf:Synpcc7942_2454.
- H2O + AMP ⇌ alpha-D-Ribose 5-phosphate + Adenine in the cytosol. Amp Phosphoribohydrolase (EC 3.2.2.4), encoded by prag:EKN56_03970.
- ITP + H2O → PPi + 2 H+ + IMP in the cytosol. Inosine 5'-triphosphate pyrophosphohydrolase (EC 3.6.1.-, 3.6.1.19, 3.6.1.8), encoded by cst:CLOST_0588 or hadh:FRZ61_49710 or gvg:HMPREF0421_20398.
- PPi → ATP in the cytosol. AMP polynucleotidylexotransferase (EC 2.7.7.19, 2.7.7.48, 2.7.7.6), encoded by gvg:HMPREF0421_21258 or gvh:HMPREF9231_0331 or gvg:HMPREF0421_21209 or gvh:HMPREF9231_0803.
- PPi → GTP in the cytosol. Gtp:Rna Guanylyltransferase (Dna-Directed) (EC 2.7.7.48, 2.7.7.6), encoded by gvg:HMPREF0421_21258 or gvh:HMPREF9231_0331 or gvg:HMPREF0421_21209 or gvh:HMPREF9231_0803.
- ATP + AMP + H+ ⇌ 2 ADP in the cytosol. Adenylokinase (EC 2.7.4.3), encoded by gvg:HMPREF0421_21262.
- H2O + ATP → ADP + Phosphate + H+ in the cytosol. 3.6.4.9-RXN (EC 3.6.1.15, 3.6.1.3, 3.6.1.5), encoded by cki:Calkr_2296 or cben:EG339_12470 or ntd:EGO55_16250.
- 5-Amino-4-imidazolecarboxyamide + PRPP → AICAR + PPi + H+ in the cytosol. 1-(5'-Phosphoribosyl)-5-Amino-4-Imidazolecarboxamide:Pyrophosphate Phosphoribosyltransferase (EC 2.4.2.7), encoded by gvg:HMPREF0421_20854 or syf:Synpcc7942_2454.
- H2O + L-Glutamine + PRPP → 5-Phosphoribosylamine + PPi + L-Glutamate + H+ in the cytosol. Glutamine Ribosylpyrophosphate 5-Phosphate Amidotransferase (EC 2.4.2.14), encoded by gvg:HMPREF0421_20875.
- ATP + Glycine + 5-Phosphoribosylamine → GAR + ADP + Phosphate + H+ in the cytosol. Phosphoribosylglycinamide Synthetase (EC 6.3.4.13), encoded by gvg:HMPREF0421_20877.
- ATP → cAMP + PPi + H+ in the cytosol. Adenylate Cyclase, Nucleus (EC 4.6.1.1), encoded by aba:Acid345_2395 or ter:Tery_3412 or arp:NIES39_A07050.
- GTP → cGMP + PPi + H+ in the cytosol. Guanylate Cyclase, Nucleus (EC 4.6.1.1, 4.6.1.2), encoded by aba:Acid345_2395 or ter:Tery_3412 or arp:NIES39_A07050.
- 5'-Phosphoribosyl-4-carboxy-5-aminoimidazole + ATP + L-Aspartate → SAICAR + ADP + Phosphate + 2 H+ in the cytosol. Phosphoribosylaminoimidazole-Succinocarboxamide Synthetase (EC 6.3.2.6), encoded by gvh:HMPREF9231_0695.
- ATP + GTP ⇌ AMP + 2 H+ + Guanosine 5'-triphosphate,3'-diphosphate in the cytosol. Gtp Diphosphokinase (EC 2.7.6.5), encoded by gvh:HMPREF9231_0928.
- Guanosine 5'-triphosphate,3'-diphosphate + H2O → Guanosine 3',5'-bis(diphosphate) + Phosphate + H+ in the cytosol. Guanosine-5'-Triphosphate,3'-Diphosphate Pyrophosphatase (EC 3.6.1.11, 3.6.1.40), encoded by gvg:HMPREF0421_20721.
- H2O + Guanosine 3',5'-bis(diphosphate) → PPi + GDP in the cytosol. Guanosine-3',5'-bis(diphosphate) 3'-pyrophosphohydrolase (EC 3.1.7.2), encoded by gvh:HMPREF9231_0928.
- ATP + APS → AppppA + Sulfate + H+ in the cytosol. APS:ATP adenylyltransferase (EC 2.7.7.53), encoded by cef:CE0265 or dma:DMR_24830.
- H2O + AppppA ⇌ ATP + AMP + H+ in the cytosol. P1,P4-Bis(5'-Adenosyl)-Tetraphosphate Adenylohydrolase (EC 3.6.1.17, 3.6.1.61), encoded by pas:Pars_2202.
- ATP + ADP → Phosphate + H+ + AppppA in the cytosol. ADP:ATP adenylyltransferase (EC 2.7.7.53), encoded by cef:CE0265 or dma:DMR_24830.
- H2O + AMP → Phosphate + Adenosine in the cytosol. 5'-Nucleotidase (EC 3.1.3.5), encoded by bih:BIP78_1623.
- H2O + dAMP → Deoxyadenosine + Phosphate in the cytosol. 2'-Deoxyadenosine 5'-monophosphate phosphohydrolase (EC 3.1.3.5), encoded by bih:BIP78_1623.
- XppppX + H2O → H+ + XMP + XTP in the cytosol. P1,P4-Bis(5'-nucleosyl)-tetraphosphate nucleotidohydrolase (EC 3.6.1.17), encoded by pas:Pars_2202.
- XTP + H2O → PPi + 2 H+ + XMP in the cytosol. XTP pyrophosphohydrolase (EC 3.6.1.-, 3.6.1.19, 3.6.1.66), encoded by cst:CLOST_0588 or hadh:FRZ61_49710 or gvg:HMPREF0421_20398.
- GppppG + H2O → GTP + H+ + GMP in the cytosol. Bis(5'-Nucleosyl)-Tetraphosphatase (Asymmetrical) (EC 3.6.1.17), encoded by pas:Pars_2202.
- 5'-Phosphoribosyl-4-carboxy-5-aminoimidazole → H+ + 5-phosphoribosyl-5-carboxyaminoimidazole in the cytosol. 5-carboxyamino-1-(5-phospho-D-ribosyl)imidazole carboxymutase (EC 5.4.99.18), encoded by gvg:HMPREF0421_20883.

Genes: gvh:HMPREF9231_0826, gvh:HMPREF9231_1282, sti:Sthe_0940, sphd:HY78_02190, gvg:HMPREF0421_20562, gvh:HMPREF9231_1326, gvh:HMPREF9231_0002, gvg:HMPREF0421_20519, brm:Bmur_2247, gvg:HMPREF0421_21184, hho:HydHO_0530, rpe:RPE_1761, abq:ABAZ39_06030, rpd:RPD_1153, gak:X907_0578, gvh:HMPREF9231_0768, gvg:HMPREF0421_20943, cst:CLOST_0588, hadh:FRZ61_49710, gvg:HMPREF0421_20398, gvh:HMPREF9231_0973, clt:CM240_2724, gvh:HMPREF9231_0692, erm:EYR00_11420, gvg:HMPREF0421_21258, gvh:HMPREF9231_0331, gvg:HMPREF0421_21209, gvh:HMPREF9231_0803, gvg:HMPREF0421_20721, gvg:HMPREF0421_21262, cki:Calkr_2296, cben:EG339_12470, ntd:EGO55_16250, gvg:HMPREF0421_20441, gvg:HMPREF0421_20854, syf:Synpcc7942_2454, gvh:HMPREF9231_0433, gvg:HMPREF0421_21333, gvg:HMPREF0421_21332, mev:Metev_0772, gvh:HMPREF9231_1032, gvg:HMPREF0421_20900, tta:Theth_1215, gvg:HMPREF0421_21146, gvg:HMPREF0421_20875, aba:Acid345_2395, ter:Tery_3412, arp:NIES39_A07050, gvg:HMPREF0421_20055, gvh:HMPREF9231_0694, gvh:HMPREF9231_0718, gvh:HMPREF9231_0695, gvh:HMPREF9231_0596, gvg:HMPREF0421_20882, gvh:HMPREF9231_0928, gvg:HMPREF0421_20760, gvh:HMPREF9231_0908, gvg:HMPREF0421_20877, gvh:HMPREF9231_0696, cef:CE0265, dma:DMR_24830, bih:BIP78_1623, pas:Pars_2202, gvg:HMPREF0421_20883, prag:EKN56_03970, gvg:HMPREF0421_20910